One subsystem of 0_base (AuReMe/MeneVal), a genome-scale metabolic model of an organism or community that the file does not name: 3 reactions and 3 genes.
The model file names no subsystems; reactions are grouped by the subsystem or pathway that their identifiers have in BiGG, VMH, KEGG or MetaCyc, so a group may be only a fragment of its pathway.

- protoheme [cytosol] + a CcmCDE complex [cytosol] + an oxidized unknown electron carrier [cytosol] + H+ [cytosol] => a reduced unknown one electron carrier [cytosol] + a heme(III)-bound CcmCDE complex [extracellular]. RXN-21407, encoded by c2734.
- an apo-[c-type cytochrome] with reduced L-cysteine residues + a CcmH protein with an internal disulfide bridge => an apo-[c-type cytochrome]--CcmH disulfide in the cytosol. RXN-21422, encoded by c2731.
- a heme(III)-bound CcmE protein + an apo-[c-type cytochrome]--CcmH disulfide => a CcmE-[c-type cytochrome--CcmH disulfide] complex in the cytosol. RXN-21423, encoded by c2733.

Subsystem: cytochrome c biogenesis (system I type)